A KEGG organism pathway
Organism: Campylobacter lari subsp. concheus LMG 11760 (Prokaryotes > Bacteria > Campylobacterota > Campylobacter)
The steps and any description are KEGG's general ones. This genome's genes are matched to them by orthology.
Only part of this genome's gene assignments is listed here.

Reaction sequence 1
1) Oxaloacetate => Phosphoenolpyruvate. ATP + Oxaloacetate <=> ADP + Phosphoenolpyruvate + CO2 (R00341, EC 4.1.1.49). Catalysed by phosphoenolpyruvate carboxykinase (ATP): pckA (CONCH_1156).
2) Phosphoenolpyruvate <=> 2-Phospho-D-glycerate. 2-Phospho-D-glycerate <=> Phosphoenolpyruvate + H2O (R00658, EC 4.2.1.11). Catalysed by enolase 1/2/3: eno (CONCH_0148).
3) 2-Phospho-D-glycerate <=> 3-Phospho-D-glycerate (R01518, EC 5.4.2.12). Catalysed by 2,3-bisphosphoglycerate-independent phosphoglycerate mutase: pgm (CONCH_0270).
4) 3-Phospho-D-glycerate <=> 3-Phospho-D-glyceroyl phosphate. ATP + 3-Phospho-D-glycerate <=> ADP + 3-Phospho-D-glyceroyl phosphate (R01512, EC 2.7.2.3). Catalysed by phosphoglycerate kinase: pgk (CONCH_0419).
5) 3-Phospho-D-glyceroyl phosphate <=> D-Glyceraldehyde 3-phosphate. D-Glyceraldehyde 3-phosphate + Orthophosphate + NAD+ <=> 3-Phospho-D-glyceroyl phosphate + NADH + H+ (R01061, EC 1.2.1.12). Catalysed by glyceraldehyde 3-phosphate dehydrogenase (phosphorylating): gapA (CONCH_0420).
6) D-Glyceraldehyde 3-phosphate <=> Glycerone phosphate (R01015, EC 5.3.1.1). Catalysed by triosephosphate isomerase (TIM): tpiA (CONCH_0418).
7) Glycerone phosphate + D-Glyceraldehyde 3-phosphate <=> D-Fructose 1,6-bisphosphate. D-Fructose 1,6-bisphosphate <=> Glycerone phosphate + D-Glyceraldehyde 3-phosphate (R01068, EC 4.1.2.13). Catalysed by fructose-bisphosphate aldolase, class II: fbaA (CONCH_0863).
8) D-Fructose 1,6-bisphosphate => D-Fructose 6-phosphate. D-Fructose 1,6-bisphosphate + H2O <=> D-Fructose 6-phosphate + Orthophosphate (R00762, EC 3.1.3.11). Catalysed by fructose-1,6-bisphosphatase I: fbp (CONCH_0734).

Reaction sequence 2 (genes listed for only part of it)
1) alpha-D-Glucose => alpha-D-Glucose 6-phosphate. Reaction R01786 or R02189 or R09085.
2) alpha-D-Glucose 6-phosphate <=> D-Fructose 6-phosphate (R13199, EC 5.3.1.9). Catalysed by glucose-6-phosphate isomerase: pgi (CONCH_0252).
3) D-Fructose 6-phosphate => D-Fructose 1,6-bisphosphate. Reaction R00756 or R05805.
4) D-Fructose 1,6-bisphosphate <=> Glycerone phosphate + D-Glyceraldehyde 3-phosphate. Reaction R01068 (fbaA), as in step 7 of reaction sequence 1.
5) Glycerone phosphate <=> D-Glyceraldehyde 3-phosphate. Reaction R01015 (tpiA), as in step 6 of reaction sequence 1.
6) D-Glyceraldehyde 3-phosphate <=> 3-Phospho-D-glyceroyl phosphate. Reaction R01061 (gapA), as in step 5 of reaction sequence 1.
7) 3-Phospho-D-glyceroyl phosphate <=> 3-Phospho-D-glycerate. Reaction R01512 (pgk), as in step 4 of reaction sequence 1.
8) 3-Phospho-D-glycerate <=> 2-Phospho-D-glycerate. Reaction R01518 (pgm), as in step 3 of reaction sequence 1.
9) 2-Phospho-D-glycerate <=> Phosphoenolpyruvate. Reaction R00658 (eno), as in step 2 of reaction sequence 1.
10) Phosphoenolpyruvate => Pyruvate. ATP + Pyruvate <=> ADP + Phosphoenolpyruvate (R00200, EC 2.7.1.40). Catalysed by pyruvate kinase: pykF (CONCH_0485).

Further reactions
  Pyruvate <=> Acetyl-CoA. 2 Reduced ferredoxin + Acetyl-CoA + CO2 + 2 H+ <=> 2 Oxidized ferredoxin + Pyruvate + CoA (R01196, EC 1.2.7.1, 1.2.7.11). Catalysed by 2-oxoglutarate/2-oxoacid ferredoxin oxidoreductase subunit alpha: oorA (CONCH_0832); 2-oxoglutarate/2-oxoacid ferredoxin oxidoreductase subunit beta: oorB (CONCH_0831); pyruvate-ferredoxin/flavodoxin oxidoreductase: por (CONCH_0390).
  alpha-D-Glucose 6-phosphate <=> beta-D-Glucose 6-phosphate (R02739, EC 5.3.1.9). Catalysed by glucose-6-phosphate isomerase: pgi.
  alpha-D-Glucose 6-phosphate <=> beta-D-Fructose 6-phosphate (R02740, EC 5.3.1.9). Catalysed by glucose-6-phosphate isomerase: pgi.
  Ethanol <=> Acetaldehyde. Ethanol + NADP+ <=> Acetaldehyde + NADPH + H+ (R00746, EC 1.1.1.2). Catalysed by alcohol dehydrogenase (NADP+): CONCH_0349.
  D-Glucose 1-phosphate <=> alpha-D-Glucose 6-phosphate (R00959, EC 5.4.2.2). Catalysed by phosphomannomutase / phosphoglucomutase: CONCH_0259.

The pathway described above: Glycolysis / Gluconeogenesis - Campylobacter lari subsp. concheus LMG 11760
KEGG pathway cll00010
Class: Metabolism > Carbohydrate metabolism

Modules complete in this genome
  Glycolysis, core module involving three-carbon compounds (M00002)
  Gluconeogenesis, oxaloacetate => fructose-6P (M00003)
  Pyruvate oxidation, pyruvate => acetyl-CoA (M00307)
